A KEGG organism pathway
Organism: Aggregatibacter actinomycetemcomitans D7S-1 (Prokaryotes > Bacteria > other Gammaproteobacteria > Aggregatibacter)
Projected from a reference pathway through KEGG orthologs, so not all of it need apply to this organism.

[Reaction sequence 1]
Step 1: Acetyl-[acyl-carrier protein] + Malonyl-[acyl-carrier protein] => Acetoacetyl-[acp]. Acetyl-[acyl-carrier protein] + Malonyl-[acyl-carrier protein] <=> Acetoacetyl-[acp] + CO2 + Acyl-carrier protein (R04355, EC 2.3.1.179, 2.3.1.41). Catalysed by 3-oxoacyl-[acyl-carrier-protein] synthase I: D7S_01340, D7S_01536; 3-oxoacyl-[acyl-carrier-protein] synthase II: D7S_01337.
Step 2: Acetoacetyl-[acp] <=> (3R)-3-Hydroxybutanoyl-[acyl-carrier protein]. (3R)-3-Hydroxybutanoyl-[acyl-carrier protein] + NADP+ <=> Acetoacetyl-[acp] + NADPH + H+ (R04533, EC 1.1.1.100). Catalysed by 3-oxoacyl-[acyl-carrier protein] reductase: fabG (D7S_01186), fabG (D7S_01338).
Step 3: (3R)-3-Hydroxybutanoyl-[acyl-carrier protein] <=> But-2-enoyl-[acyl-carrier protein]. (3R)-3-Hydroxybutanoyl-[acyl-carrier protein] <=> But-2-enoyl-[acyl-carrier protein] + H2O (R04428, EC 4.2.1.59). Catalysed by 3-hydroxyacyl-[acyl-carrier protein] dehydratase / trans-2-decenoyl-[acyl-carrier protein] isomerase: D7S_00118; 3-hydroxyacyl-[acyl-carrier-protein] dehydratase: D7S_00924.
Step 4: But-2-enoyl-[acyl-carrier protein] <=> Butyryl-[acp]. Butyryl-[acp] + NAD+ <=> But-2-enoyl-[acyl-carrier protein] + NADH + H+ (R04429, EC 1.3.1.9). Catalysed by enoyl-[acyl-carrier protein] reductase I: D7S_00552. Alternatively: Butyryl-[acp] + NADP+ <=> But-2-enoyl-[acyl-carrier protein] + NADPH + H+ (R04430, EC 1.3.1.10). Catalysed by enoyl-[acyl-carrier protein] reductase I: D7S_00552.
Step 5: Butyryl-[acp] + Malonyl-[acyl-carrier protein] => 3-Oxohexanoyl-[acp]. Butyryl-[acp] + Malonyl-[acyl-carrier protein] <=> 3-Oxohexanoyl-[acp] + CO2 + Acyl-carrier protein (R04952, EC 2.3.1.179, 2.3.1.41). Catalysed by 3-oxoacyl-[acyl-carrier-protein] synthase I: D7S_01340, D7S_01536; 3-oxoacyl-[acyl-carrier-protein] synthase II: D7S_01337.
Step 6: 3-Oxohexanoyl-[acp] <=> (3R)-3-Hydroxyhexanoyl-[acyl-carrier protein]. (3R)-3-Hydroxyhexanoyl-[acyl-carrier protein] + NADP+ <=> 3-Oxohexanoyl-[acp] + NADPH + H+ (R04953, EC 1.1.1.100). Catalysed by 3-oxoacyl-[acyl-carrier protein] reductase: fabG.
Step 7: (3R)-3-Hydroxyhexanoyl-[acyl-carrier protein] <=> trans-Hex-2-enoyl-[acp]. (3R)-3-Hydroxyhexanoyl-[acyl-carrier protein] <=> trans-Hex-2-enoyl-[acp] + H2O (R04954, EC 4.2.1.59). Catalysed by 3-hydroxyacyl-[acyl-carrier protein] dehydratase / trans-2-decenoyl-[acyl-carrier protein] isomerase: D7S_00118; 3-hydroxyacyl-[acyl-carrier-protein] dehydratase: D7S_00924.
Step 8: trans-Hex-2-enoyl-[acp] <=> Hexanoyl-[acp]. Hexanoyl-[acp] + NAD+ <=> trans-Hex-2-enoyl-[acp] + NADH + H+ (R04955, EC 1.3.1.9). Catalysed by enoyl-[acyl-carrier protein] reductase I: D7S_00552. Alternatively: Hexanoyl-[acp] + NADP+ <=> trans-Hex-2-enoyl-[acp] + NADPH + H+ (R04956, EC 1.3.1.10). Catalysed by enoyl-[acyl-carrier protein] reductase I: D7S_00552.
Step 9: Hexanoyl-[acp] + Malonyl-[acyl-carrier protein] => 3-Oxooctanoyl-[acp]. Hexanoyl-[acp] + Malonyl-[acyl-carrier protein] <=> 3-Oxooctanoyl-[acp] + CO2 + Acyl-carrier protein (R04957, EC 2.3.1.179, 2.3.1.41). Catalysed by 3-oxoacyl-[acyl-carrier-protein] synthase I: D7S_01340, D7S_01536; 3-oxoacyl-[acyl-carrier-protein] synthase II: D7S_01337.
Step 10: 3-Oxooctanoyl-[acp] <=> (3R)-3-Hydroxyoctanoyl-[acyl-carrier protein]. (3R)-3-Hydroxyoctanoyl-[acyl-carrier protein] + NADP+ <=> 3-Oxooctanoyl-[acp] + NADPH + H+ (R04536, EC 1.1.1.100). Catalysed by 3-oxoacyl-[acyl-carrier protein] reductase: fabG.
Step 11: (3R)-3-Hydroxyoctanoyl-[acyl-carrier protein] <=> trans-Oct-2-enoyl-[acp]. (3R)-3-Hydroxyoctanoyl-[acyl-carrier protein] <=> trans-Oct-2-enoyl-[acp] + H2O (R04537, EC 4.2.1.59). Catalysed by 3-hydroxyacyl-[acyl-carrier protein] dehydratase / trans-2-decenoyl-[acyl-carrier protein] isomerase: D7S_00118; 3-hydroxyacyl-[acyl-carrier-protein] dehydratase: D7S_00924.
Step 12: trans-Oct-2-enoyl-[acp] <=> Octanoyl-[acp]. Octanoyl-[acp] + NAD+ <=> trans-Oct-2-enoyl-[acp] + NADH + H+ (R04958, EC 1.3.1.9). Catalysed by enoyl-[acyl-carrier protein] reductase I: D7S_00552. Alternatively: Octanoyl-[acp] + NADP+ <=> trans-Oct-2-enoyl-[acp] + NADPH + H+ (R04959, EC 1.3.1.10). Catalysed by enoyl-[acyl-carrier protein] reductase I: D7S_00552.
Step 13: Octanoyl-[acp] + Malonyl-[acyl-carrier protein] => 3-Oxodecanoyl-[acp]. Octanoyl-[acp] + Malonyl-[acyl-carrier protein] <=> 3-Oxodecanoyl-[acp] + CO2 + Acyl-carrier protein (R04960, EC 2.3.1.179, 2.3.1.41). Catalysed by 3-oxoacyl-[acyl-carrier-protein] synthase I: D7S_01340, D7S_01536; 3-oxoacyl-[acyl-carrier-protein] synthase II: D7S_01337.
Step 14: 3-Oxodecanoyl-[acp] <=> (3R)-3-Hydroxydecanoyl-[acyl-carrier protein]. (3R)-3-Hydroxydecanoyl-[acyl-carrier protein] + NADP+ <=> 3-Oxodecanoyl-[acp] + NADPH (R04534, EC 1.1.1.100). Catalysed by 3-oxoacyl-[acyl-carrier protein] reductase: fabG.
Step 15: (3R)-3-Hydroxydecanoyl-[acyl-carrier protein] <=> trans-Dec-2-enoyl-[acp]. (3R)-3-Hydroxydecanoyl-[acyl-carrier protein] <=> trans-Dec-2-enoyl-[acp] + H2O (R04535, EC 4.2.1.59). Catalysed by 3-hydroxyacyl-[acyl-carrier protein] dehydratase / trans-2-decenoyl-[acyl-carrier protein] isomerase: D7S_00118; 3-hydroxyacyl-[acyl-carrier-protein] dehydratase: D7S_00924.
Step 16: trans-Dec-2-enoyl-[acp] <=> Decanoyl-[acp]. Decanoyl-[acp] + NAD+ <=> trans-Dec-2-enoyl-[acp] + NADH + H+ (R04961, EC 1.3.1.9). Catalysed by enoyl-[acyl-carrier protein] reductase I: D7S_00552. Alternatively: Decanoyl-[acp] + NADP+ <=> trans-Dec-2-enoyl-[acp] + NADPH + H+ (R04962, EC 1.3.1.10). Catalysed by enoyl-[acyl-carrier protein] reductase I: D7S_00552.
Step 17: Decanoyl-[acp] + Malonyl-[acyl-carrier protein] => 3-Oxododecanoyl-[acp]. Decanoyl-[acp] + Malonyl-[acyl-carrier protein] <=> 3-Oxododecanoyl-[acp] + CO2 + Acyl-carrier protein (R04963, EC 2.3.1.179, 2.3.1.41). Catalysed by 3-oxoacyl-[acyl-carrier-protein] synthase I: D7S_01340, D7S_01536; 3-oxoacyl-[acyl-carrier-protein] synthase II: D7S_01337.
Step 18: 3-Oxododecanoyl-[acp] <=> (3R)-3-Hydroxydodecanoyl-[acyl-carrier protein]. (3R)-3-Hydroxydodecanoyl-[acyl-carrier protein] + NADP+ <=> 3-Oxododecanoyl-[acp] + NADPH + H+ (R04964, EC 1.1.1.100). Catalysed by 3-oxoacyl-[acyl-carrier protein] reductase: fabG.
Step 19: (3R)-3-Hydroxydodecanoyl-[acyl-carrier protein] <=> trans-Dodec-2-enoyl-[acp]. (3R)-3-Hydroxydodecanoyl-[acyl-carrier protein] <=> trans-Dodec-2-enoyl-[acp] + H2O (R04965, EC 4.2.1.59). Catalysed by 3-hydroxyacyl-[acyl-carrier protein] dehydratase / trans-2-decenoyl-[acyl-carrier protein] isomerase: D7S_00118; 3-hydroxyacyl-[acyl-carrier-protein] dehydratase: D7S_00924.
Step 20: trans-Dodec-2-enoyl-[acp] <=> Dodecanoyl-[acyl-carrier protein]. Dodecanoyl-[acyl-carrier protein] + NAD+ <=> trans-Dodec-2-enoyl-[acp] + NADH + H+ (R04724, EC 1.3.1.9). Catalysed by enoyl-[acyl-carrier protein] reductase I: D7S_00552. Alternatively: Dodecanoyl-[acyl-carrier protein] + NADP+ <=> trans-Dodec-2-enoyl-[acp] + NADPH + H+ (R04725, EC 1.3.1.10). Catalysed by enoyl-[acyl-carrier protein] reductase I: D7S_00552.
Step 21: Dodecanoyl-[acyl-carrier protein] + Malonyl-[acyl-carrier protein] => 3-Oxotetradecanoyl-[acp]. Dodecanoyl-[acyl-carrier protein] + Malonyl-[acyl-carrier protein] <=> 3-Oxotetradecanoyl-[acp] + CO2 + Acyl-carrier protein (R04726, EC 2.3.1.179, 2.3.1.41). Catalysed by 3-oxoacyl-[acyl-carrier-protein] synthase I: D7S_01340, D7S_01536; 3-oxoacyl-[acyl-carrier-protein] synthase II: D7S_01337.
Step 22: 3-Oxotetradecanoyl-[acp] <=> (3R)-3-Hydroxytetradecanoyl-[acyl-carrier protein]. (3R)-3-Hydroxytetradecanoyl-[acyl-carrier protein] + NADP+ <=> 3-Oxotetradecanoyl-[acp] + NADPH + H+ (R04566, EC 1.1.1.100). Catalysed by 3-oxoacyl-[acyl-carrier protein] reductase: fabG.
Step 23: (3R)-3-Hydroxytetradecanoyl-[acyl-carrier protein] <=> trans-Tetradec-2-enoyl-[acp]. (3R)-3-Hydroxytetradecanoyl-[acyl-carrier protein] <=> trans-Tetradec-2-enoyl-[acp] + H2O (R04568, EC 4.2.1.59). Catalysed by 3-hydroxyacyl-[acyl-carrier protein] dehydratase / trans-2-decenoyl-[acyl-carrier protein] isomerase: D7S_00118; 3-hydroxyacyl-[acyl-carrier-protein] dehydratase: D7S_00924.
Step 24: trans-Tetradec-2-enoyl-[acp] <=> Tetradecanoyl-[acp]. Tetradecanoyl-[acp] + NAD+ <=> trans-Tetradec-2-enoyl-[acp] + NADH + H+ (R04966, EC 1.3.1.9). Catalysed by enoyl-[acyl-carrier protein] reductase I: D7S_00552. Alternatively: Tetradecanoyl-[acp] + NADP+ <=> trans-Tetradec-2-enoyl-[acp] + NADPH + H+ (R04967, EC 1.3.1.10). Catalysed by enoyl-[acyl-carrier protein] reductase I: D7S_00552.
Step 25: Tetradecanoyl-[acp] + Malonyl-[acyl-carrier protein] => 3-Oxohexadecanoyl-[acp]. Tetradecanoyl-[acp] + Malonyl-[acyl-carrier protein] <=> 3-Oxohexadecanoyl-[acp] + CO2 + Acyl-carrier protein (R04968, EC 2.3.1.179, 2.3.1.41). Catalysed by 3-oxoacyl-[acyl-carrier-protein] synthase I: D7S_01340, D7S_01536; 3-oxoacyl-[acyl-carrier-protein] synthase II: D7S_01337.
Step 26: 3-Oxohexadecanoyl-[acp] <=> (3R)-3-Hydroxypalmitoyl-[acyl-carrier protein]. (3R)-3-Hydroxypalmitoyl-[acyl-carrier protein] + NADP+ <=> 3-Oxohexadecanoyl-[acp] + NADPH + H+ (R04543, EC 1.1.1.100). Catalysed by 3-oxoacyl-[acyl-carrier protein] reductase: fabG.
Step 27: (3R)-3-Hydroxypalmitoyl-[acyl-carrier protein] <=> trans-Hexadec-2-enoyl-[acp]. (3R)-3-Hydroxypalmitoyl-[acyl-carrier protein] <=> trans-Hexadec-2-enoyl-[acp] + H2O (R04544, EC 4.2.1.59). Catalysed by 3-hydroxyacyl-[acyl-carrier protein] dehydratase / trans-2-decenoyl-[acyl-carrier protein] isomerase: D7S_00118; 3-hydroxyacyl-[acyl-carrier-protein] dehydratase: D7S_00924.
Step 28: trans-Hexadec-2-enoyl-[acp] <=> Hexadecanoyl-[acp]. Hexadecanoyl-[acp] + NAD+ <=> trans-Hexadec-2-enoyl-[acp] + NADH + H+ (R04969, EC 1.3.1.9). Catalysed by enoyl-[acyl-carrier protein] reductase I: D7S_00552. Alternatively: Hexadecanoyl-[acp] + NADP+ <=> trans-Hexadec-2-enoyl-[acp] + NADPH + H+ (R04970, EC 1.3.1.10). Catalysed by enoyl-[acyl-carrier protein] reductase I: D7S_00552.

[Reaction sequence 2 (genes listed for only part of it)]
Step 1: Acetyl-CoA <=> Malonyl-CoA. ATP + Acetyl-CoA + HCO3- <=> ADP + Orthophosphate + Malonyl-CoA (R00742, EC 6.4.1.2). Catalysed by acetyl-CoA carboxylase, biotin carboxylase subunit: D7S_01667; acetyl-CoA carboxylase carboxyl transferase subunit alpha: D7S_00475; acetyl-CoA carboxylase carboxyl transferase subunit beta: D7S_02352; acetyl-CoA carboxylase biotin carboxyl carrier protein: D7S_01666.
Step 2: Malonyl-CoA => Malonyl-[acyl-carrier protein]. Malonyl-CoA + Acyl-carrier protein <=> CoA + Malonyl-[acyl-carrier protein] (R01626, EC 2.3.1.39). Catalysed by [acyl-carrier-protein] S-malonyltransferase: D7S_01185.
Step 3: From the substrate of step 1: Acetyl-CoA => Acetyl-[acyl-carrier protein]. Reaction R01624. No gene is listed for this step.
Step 4: Acetyl-[acyl-carrier protein] + Malonyl-[acyl-carrier protein] => Acetoacetyl-[acp]. Reaction R04355 (D7S_01340, D7S_01536, D7S_01337), as in step 1 of reaction sequence 1.
* Alternative to steps 3-4: Acetyl-CoA + Malonyl-[acyl-carrier protein] => Acetoacetyl-[acp]. Acetyl-CoA + Malonyl-[acyl-carrier protein] <=> Acetoacetyl-[acp] + CoA + CO2 (R10707, EC 2.3.1.180). Catalysed by 3-oxoacyl-[acyl-carrier-protein] synthase III: D7S_01184.

[Further reactions]
* Hexadecanoic acid => Palmitoyl-CoA. ATP + Hexadecanoic acid + CoA <=> AMP + Palmitoyl-CoA + Diphosphate (R01280, EC 6.2.1.3). Catalysed by long-chain-fatty-acid---CoA ligase: D7S_00744, D7S_03765.
* Acyl-[acyl-carrier protein] + Malonyl-[acyl-carrier protein] => 3-Oxoacyl-[acyl-carrier protein]. Acyl-[acyl-carrier protein] + Malonyl-[acyl-carrier protein] <=> 3-Oxoacyl-[acyl-carrier protein] + CO2 + Acyl-carrier protein (R02768, EC 2.3.1.179, 2.3.1.41). Catalysed by 3-oxoacyl-[acyl-carrier-protein] synthase I: D7S_01340, D7S_01536; 3-oxoacyl-[acyl-carrier-protein] synthase II: D7S_01337.
* 3-Oxoacyl-[acyl-carrier protein] <=> (3R)-3-Hydroxyacyl-[acyl-carrier protein]. (3R)-3-Hydroxyacyl-[acyl-carrier protein] + NADP+ <=> 3-Oxoacyl-[acyl-carrier protein] + NADPH + H+ (R02767, EC 1.1.1.100). Catalysed by 3-oxoacyl-[acyl-carrier protein] reductase: fabG.
* (3R)-3-Hydroxyacyl-[acyl-carrier protein] <=> trans-2,3-Dehydroacyl-[acyl-carrier protein]. (3R)-3-Hydroxyacyl-[acyl-carrier protein] <=> trans-2,3-Dehydroacyl-[acyl-carrier protein] + H2O (R10208, EC 4.2.1.59). Catalysed by 3-hydroxyacyl-[acyl-carrier protein] dehydratase / trans-2-decenoyl-[acyl-carrier protein] isomerase: D7S_00118; 3-hydroxyacyl-[acyl-carrier-protein] dehydratase: D7S_00924.
* trans-2,3-Dehydroacyl-[acyl-carrier protein] <=> Acyl-[acyl-carrier protein]. Acyl-[acyl-carrier protein] + NAD+ <=> trans-2,3-Dehydroacyl-[acyl-carrier protein] + NADH + H+ (R01403, EC 1.3.1.9). Catalysed by enoyl-[acyl-carrier protein] reductase I: D7S_00552.
* trans-2,3-Dehydroacyl-[acyl-carrier protein] <=> Acyl-[acyl-carrier protein]. Acyl-[acyl-carrier protein] + NADP+ <=> trans-2,3-Dehydroacyl-[acyl-carrier protein] + NADPH + H+ (R01404, EC 1.3.1.10). Catalysed by enoyl-[acyl-carrier protein] reductase I: D7S_00552.
* Hexadecanoyl-[acp] + Malonyl-[acyl-carrier protein] => 3-Oxostearoyl-[acp]. Hexadecanoyl-[acp] + Malonyl-[acyl-carrier protein] <=> 3-Oxostearoyl-[acp] + Acyl-carrier protein + CO2 (R07762, EC 2.3.1.179, 2.3.1.41). Catalysed by 3-oxoacyl-[acyl-carrier-protein] synthase I: D7S_01340, D7S_01536; 3-oxoacyl-[acyl-carrier-protein] synthase II: D7S_01337.
* 3-Oxostearoyl-[acp] <=> (3R)-3-Hydroxyoctadecanoyl-[acyl-carrier protein]. 3-Oxostearoyl-[acp] + NADPH + H+ <=> (3R)-3-Hydroxyoctadecanoyl-[acyl-carrier protein] + NADP+ (R07763, EC 1.1.1.100). Catalysed by 3-oxoacyl-[acyl-carrier protein] reductase: fabG.
* (3R)-3-Hydroxyoctadecanoyl-[acyl-carrier protein] <=> (2E)-Octadecenoyl-[acp]. (3R)-3-Hydroxyoctadecanoyl-[acyl-carrier protein] <=> (2E)-Octadecenoyl-[acp] + H2O (R07764, EC 2.3.1.-, 4.2.1.-). Catalysed by 3-hydroxyacyl-[acyl-carrier-protein] dehydratase: D7S_00924.
* (2E)-Octadecenoyl-[acp] <=> Octadecanoyl-[acyl-carrier protein]. (2E)-Octadecenoyl-[acp] + NADH + H+ <=> Octadecanoyl-[acyl-carrier protein] + NAD+ (R07765, EC 1.3.1.9). Catalysed by enoyl-[acyl-carrier protein] reductase I: D7S_00552.
* trans-Dec-2-enoyl-[acp] <=> cis-Dec-3-enoyl-[acp] (R07639, EC 5.3.3.14). Catalysed by 3-hydroxyacyl-[acyl-carrier protein] dehydratase / trans-2-decenoyl-[acyl-carrier protein] isomerase: D7S_00118.
* Long-chain fatty acid => Long-chain acyl-CoA. ATP + Long-chain fatty acid + CoA <=> AMP + Diphosphate + Long-chain acyl-CoA (R00390, EC 6.2.1.3). Catalysed by long-chain-fatty-acid---CoA ligase: D7S_00744, D7S_03765.

[Other genes on the map]
* D7S_01187: acyl carrier protein [K02078]
* D7S_01350: acyl carrier protein [K02078]
* D7S_01351: acyl carrier protein [K02078]

This pathway is Fatty acid biosynthesis - Aggregatibacter actinomycetemcomitans D7S-1.
KEGG pathway aan00061
Class: Metabolism > Lipid metabolism

[Modules complete in this genome]
* beta-Oxidation, acyl-CoA synthesis (M00086)
* Fatty acid biosynthesis, initiation (M00082)
* Fatty acid biosynthesis, elongation (M00083)
